Metabolic pathways - Streptomyces ambofaciens (part 6 of 9)
KEGG pathway samb01100
Organism: Streptomyces ambofaciens (Prokaryotes > Bacteria > Actinomycetota > Streptomyces)
Genes are placed on KEGG's reference pathway by orthology. The organism may not use every step.

[Further reactions]
- L-4-Hydroxyphenylglycine + L-Arginine + L-Serine <=> Nocardicin G. 5 ATP + 3 L-4-Hydroxyphenylglycine + L-Arginine + L-Serine + H2O <=> 5 AMP + 5 Diphosphate + Nocardicin G + L-4-Hydroxyphenylglycyl-L-arginine (R10880). Catalysed by MbtH protein: mbtH (SAM23877_5639), cchH (SAM23877_7042).
- D-Galactonate <=> 2-Dehydro-3-deoxy-D-galactonate. D-Galactonate <=> 2-Dehydro-3-deoxy-D-galactonate + H2O (R03033, EC 4.2.1.6). Catalysed by galactonate dehydratase: SAM23877_2474, dgoD (SAM23877_6552).
- Thiamin monophosphate <=> Thiamine. Thiamin monophosphate + H2O <=> Thiamine + Orthophosphate (R02135, EC 3.1.3.100). Catalysed by ribosome biogenesis GTPase / thiamine phosphate phosphatase: rsgA (SAM23877_4999), rsgA (SAM23877_5864).
- 2-trans,6-trans-Farnesal <=> Farnesoic acid. 2-trans,6-trans-Farnesal + NAD+ + H2O <=> Farnesoic acid + NADH + H+ (R08146, EC 1.2.1.3). Catalysed by aldehyde dehydrogenase (NAD+): SAM23877_0956, ald, yfmT, dhaS.
- (S)-Malate <=> Glyoxylate. (S)-Malate + CoA <=> Acetyl-CoA + H2O + Glyoxylate (R00472, EC 2.3.3.9). Catalysed by malate synthase: aceB (SAM23877_5967).
- Maleic acid <=> Fumarate (R01087, EC 5.2.1.1). Catalysed by maleate isomerase: SAM23877_2871.
- L-Threonine <=> 2-Oxobutanoate. L-Threonine <=> 2-Oxobutanoate + Ammonia (R00996, EC 4.3.1.19). Catalysed by threonine dehydratase: SAM23877_0921, SAM23877_4778, SAM23877_7330.
- (Gal)1 (GlcNAc)2 (S)1 <=> (Gal)1 (GlcNAc)1 (S)1. G13074 + H2O <=> G01391 + N-Acetyl-D-glucosamine (R07809, EC 3.2.1.52). Catalysed by hexosaminidase: hex (SAM23877_2821), SAM23877_2980, SAM23877_4677, SAM23877_6999, SAM23877_7069.
- (Gal)1 (GlcNAc)2 (S)2 <=> (Gal)1 (GlcNAc)1 (S)1. G13073 + H2O <=> G01391 + N-Acetyl-D-glucosamine 6-sulfate (R07810, EC 3.2.1.52). Catalysed by hexosaminidase: hex, SAM23877_2980, SAM23877_4677, SAM23877_6999, SAM23877_7069.
- L-Cystathionine <=> L-Cysteine. L-Cystathionine + H2O <=> L-Cysteine + Ammonia + 2-Oxobutanoate (R01001, EC 4.4.1.1). Catalysed by cystathionine gamma-lyase: cysA (SAM23877_3735).
- N-Acetyl-D-mannosamine 6-phosphate <=> N-Acetylneuraminate 9-phosphate. N-Acetylneuraminate 9-phosphate + Orthophosphate <=> N-Acetyl-D-mannosamine 6-phosphate + Phosphoenolpyruvate + H2O (R04435, EC 2.5.1.56). Catalysed by N-acetylneuraminate synthase: SAM23877_4702.
- D-Glyceraldehyde 3-phosphate <=> (5-Formylfuran-3-yl)methyl phosphate. (5-Formylfuran-3-yl)methyl phosphate + Orthophosphate + 2 H2O <=> 2 D-Glyceraldehyde 3-phosphate (R10935, EC 4.2.3.153). Catalysed by (5-formylfuran-3-yl)methyl phosphate synthase: SAM23877_0447.
- Very-long-chain acyl-CoA <=> Very-long-chain alpha-carboxyacyl-CoA. ATP + Very-long-chain acyl-CoA + HCO3- <=> ADP + Orthophosphate + Very-long-chain alpha-carboxyacyl-CoA (R13256, EC 6.4.1.-). Catalysed by acetyl-CoA/propionyl-CoA/long-chain acyl-CoA carboxylase, biotin carboxylase, biotin carboxyl carrier protein: bccA; propionyl-CoA/long-chain acyl-CoA carboxylase carboxyl transferase subunit: pccB; acyl-CoA carboxylase epsilon subunit: SAM23877_4746.
- Trehalose monomycolate <=> Trehalose dimycolate. 2 Trehalose monomycolate <=> alpha,alpha-Trehalose + Trehalose dimycolate (R13277, EC 2.3.1.122). Catalysed by diacylglycerol O-acyltransferase / trehalose O-mycolyltransferase / mycolyltransferase Ag85: SAM23877_6288.
- Trehalose monomycolate <=> mAGP. Trehalose monomycolate + AGP <=> alpha,alpha-Trehalose + mAGP (R13278, EC 2.3.1.-). Catalysed by diacylglycerol O-acyltransferase / trehalose O-mycolyltransferase / mycolyltransferase Ag85: SAM23877_6288.
- Trehalose monomycolate + D-Glucose <=> Glucose monomycolate. Trehalose monomycolate + D-Glucose <=> alpha,alpha-Trehalose + Glucose monomycolate (R13280, EC 2.3.1.-). Catalysed by diacylglycerol O-acyltransferase / trehalose O-mycolyltransferase / mycolyltransferase Ag85: SAM23877_6288.
- (2R)-3-Sulfolactate <=> 3-Sulfopyruvate. (2R)-3-Sulfolactate + NAD+ <=> 3-Sulfopyruvate + NADH + H+ (R07136, EC 1.1.1.37). Catalysed by malate dehydrogenase: mdh.
- 3-Oxopropanoate <=> Acetyl-CoA. 3-Oxopropanoate + CoA + NAD+ <=> Acetyl-CoA + CO2 + NADH + H+ (R00705, EC 1.2.1.18, 1.2.1.27). Catalysed by malonate-semialdehyde dehydrogenase (acetylating) / methylmalonate-semialdehyde dehydrogenase: iolA (SAM23877_2756).
- 3-Oxopropanoate <=> Acetyl-CoA. 3-Oxopropanoate + CoA + NADP+ <=> Acetyl-CoA + CO2 + NADPH + H+ (R00706, EC 1.2.1.18). Catalysed by malonate-semialdehyde dehydrogenase (acetylating) / methylmalonate-semialdehyde dehydrogenase: iolA.
- O-Phospho-L-homoserine <=> L-Threonine. O-Phospho-L-homoserine + H2O <=> L-Threonine + Orthophosphate (R01466, EC 4.2.3.1). Catalysed by threonine synthase: SAM23877_3413, thrC (SAM23877_5099).
- (S)-DNPA <=> 6-Deoxydihydrokalafungin (R06695). Catalysed by enoyl reductase: SAM23877_4824.
- 5-Carboxymethyl-2-hydroxymuconate <=> 5-Carboxy-2-oxohept-3-enedioate (R04379, EC 5.3.3.10). Catalysed by 5-carboxymethyl-2-hydroxymuconate isomerase: SAM23877_2311.
- (GalNAc)2 (GlcA)1 (S)1 <=> DWA-2. G13043 + H2O <=> DWA-2 + N-Acetylgalactosamine (R07824, EC 3.2.1.35). Catalysed by hyaluronoglucosaminidase: SAM23877_1062, SAM23877_2700.
- Acetoacetate <=> (R)-3-Hydroxybutanoate. (R)-3-Hydroxybutanoate + NAD+ <=> Acetoacetate + NADH + H+ (R01361, EC 1.1.1.30). Catalysed by 3-hydroxybutyrate dehydrogenase: bdhA (SAM23877_1109).
- dTDP-3,4-dioxo-2,6-dideoxy-D-glucose <=> dTDP-3-amino-2,3,6-trideoxy-4-keto-D-glucose. dTDP-3,4-dioxo-2,6-dideoxy-D-glucose + L-Glutamate <=> dTDP-3-amino-2,3,6-trideoxy-4-keto-D-glucose + 2-Oxoglutarate (R06631, EC 2.6.1.-). Catalysed by dTDP-3-amino-2,3,6-trideoxy-4-keto-D-glucose/dTDP-3-amino-3,4,6-trideoxy-alpha-D-glucose/dTDP-2,6-dideoxy-D-kanosamine transaminase: SAM23877_7111.
- GTP <=> (8S)-3',8-Cyclo-7,8-dihydroguanosine 5'-triphosphate. GTP + S-Adenosyl-L-methionine + Reduced acceptor <=> (8S)-3',8-Cyclo-7,8-dihydroguanosine 5'-triphosphate + 5'-Deoxyadenosine + L-Methionine + Acceptor (R09394, EC 4.1.99.22). Catalysed by GTP 3',8-cyclase: moaA (SAM23877_1891).
- Precursor Z <=> Molybdopterin. Precursor Z + 2 Thiocarboxy-[sulfur-carrier protein] <=> Molybdopterin + 2 Sulfur-carrier protein (R09395, EC 2.8.1.12). Catalysed by molybdopterin synthase catalytic subunit: SAM23877_4985.
- Adenylated molybdopterin <=> Molybdoenzyme molybdenum cofactor. Adenylated molybdopterin + Molybdate <=> Molybdoenzyme molybdenum cofactor + AMP + H2O (R09735, EC 2.10.1.1). Catalysed by molybdopterin molybdotransferase: moaE (SAM23877_3229), SAM23877_3830.
- L-Serine <=> Pyruvate. L-Serine <=> Pyruvate + Ammonia (R00220, EC 4.3.1.17, 4.3.1.19). Catalysed by L-serine dehydratase: sdaA (SAM23877_5206); threonine dehydratase: SAM23877_0921, SAM23877_4778, SAM23877_7330.
- 3-Aminopropanal <=> beta-Alanine. 3-Aminopropanal + NAD+ + H2O <=> beta-Alanine + NADH + H+ (R00904, EC 1.2.1.3). Catalysed by aldehyde dehydrogenase (NAD+): SAM23877_0956, ald, yfmT, dhaS.
- L-Aspartate <=> (2S)-2-Nitrobutanedioate. L-Aspartate + 3 NADPH + 3 H+ + 3 Oxygen <=> (2S)-2-Nitrobutanedioate + 3 NADP+ + 4 H2O (R12907, EC 1.14.13.248). Catalysed by L-aspartate N-monooxygenase (nitrosuccinate-forming): SAM23877_0158.
- (2S)-2-Nitrobutanedioate <=> Nitrite. (2S)-2-Nitrobutanedioate <=> Fumarate + Nitrite (R12947, EC 4.3.99.5). Catalysed by nitrosuccinate lyase: pcaB (SAM23877_0157).
- 8-Amino-7-(carboxyamino)nonanoate <=> Dethiobiotin. 8-Amino-7-(carboxyamino)nonanoate + ATP <=> Dethiobiotin + ADP + Orthophosphate (R12934, EC 6.3.3.3). Catalysed by dethiobiotin synthetase: bioD.
- UDP-N-acetyl-alpha-D-glucosamine <=> UDP-N-acetyl-2-amino-2-deoxy-D-glucuronate. UDP-N-acetyl-alpha-D-glucosamine + 2 NAD+ + H2O <=> UDP-N-acetyl-2-amino-2-deoxy-D-glucuronate + 2 NADH + 2 H+ (R00421, EC 1.1.1.136). Catalysed by UDP-N-acetyl-D-glucosamine dehydrogenase: SAM23877_4586.
- Decaprenol phosphate + UDP-N-acetyl-D-glucosamine <=> GlcNAc-pyrophosphoryldecaprenol. UDP-N-acetyl-D-glucosamine + Decaprenol phosphate <=> UMP + GlcNAc-pyrophosphoryldecaprenol (R12075, EC 2.7.8.35). Catalysed by UDP-GlcNAc:undecaprenyl-phosphate/decaprenyl-phosphate GlcNAc-1-phosphate transferase: SAM23877_3945, wecA (SAM23877_5110).
- 1D-myo-Inositol 3-phosphate <=> myo-Inositol. 1D-myo-Inositol 3-phosphate + H2O <=> myo-Inositol + Orthophosphate (R01187, EC 3.1.3.25). Catalysed by myo-inositol-1(or 4)-monophosphatase: suhB (SAM23877_5559), SAM23877_7232.
- D-arabino-Hex-3-ulose 6-phosphate <=> D-Fructose 6-phosphate (R05339, EC 5.3.1.27). Catalysed by 6-phospho-3-hexuloisomerase: rmpB (SAM23877_0308).
- L-Tyrosine <=> 3,4-Dihydroxy-L-phenylalanine. L-Tyrosine + Oxygen <=> 3,4-Dihydroxy-L-phenylalanine + H2O (R00731, EC 1.14.18.1). Catalysed by tyrosinase: melC (SAM23877_2730).
- 2-Oxo-2,3-dihydrofuran-5-acetate <=> 3-Oxoadipate. 2-Oxo-2,3-dihydrofuran-5-acetate + H2O <=> 3-Oxoadipate (R02991, EC 3.1.1.24). Catalysed by 3-oxoadipate enol-lactonase: SAM23877_2856; 3-oxoadipate enol-lactonase / 4-carboxymuconolactone decarboxylase: SAM23877_6017, SAM23877_6351.
- 1-Acyl-sn-glycerol 3-phosphate <=> Phosphatidate. Phosphatidate + CoA <=> 1-Acyl-sn-glycerol 3-phosphate + Acyl-CoA (R02241, EC 2.3.1.51). Catalysed by 1-acyl-sn-glycerol-3-phosphate acyltransferase: SAM23877_1313, SAM23877_1621, SAM23877_1817, SAM23877_2218.
- 1,2-Diacyl-sn-glycerol <=> Triacylglycerol. Triacylglycerol + CoA <=> 1,2-Diacyl-sn-glycerol + Acyl-CoA (R02251, EC 2.3.1.20). Catalysed by wax synthase / diacylglycerol O-acyltransferase: SAM23877_1361, SAM23877_6586; diacylglycerol O-acyltransferase / trehalose O-mycolyltransferase / mycolyltransferase Ag85: SAM23877_6288.
- 2-Hydroxy-5-methyl-1-naphthoate <=> 2,7-Dihydroxy-5-methyl-1-naphthoate. 2-Hydroxy-5-methyl-1-naphthoate + 2 Reduced ferredoxin + 2 H+ + Oxygen <=> 2,7-Dihydroxy-5-methyl-1-naphthoate + 2 Oxidized ferredoxin + H2O (R10796, EC 1.14.15.31). Catalysed by 2-hydroxy-5-methyl-1-naphthoate 7-hydroxylase: cyp107B (SAM23877_0230), SAM23877_0787, SAM23877_0848, cyp107B (SAM23877_7443).
- Monodechloroaminopyrrolnitrin <=> Aminopyrrolnitrin. Monodechloroaminopyrrolnitrin + FADH2 + Cl- + Oxygen + H+ <=> Aminopyrrolnitrin + FAD + 2 H2O (R11106, EC 1.14.19.-). Catalysed by tetracycline 7-halogenase / FADH2 O2-dependent halogenase: prnC.
- dTDP-3-oxo-2,6-dideoxy-D-glucose <=> dTDP-2,6-dideoxy-D-kanosamine (R08928). Catalysed by dTDP-3-amino-2,3,6-trideoxy-4-keto-D-glucose/dTDP-3-amino-3,4,6-trideoxy-alpha-D-glucose/dTDP-2,6-dideoxy-D-kanosamine transaminase: SAM23877_7111.
- cis-4-Hydroxy-D-proline <=> 1-Pyrroline-4-hydroxy-2-carboxylate. cis-4-Hydroxy-D-proline + Acceptor <=> 1-Pyrroline-4-hydroxy-2-carboxylate + Reduced acceptor (R11428, EC 1.5.99.-). Catalysed by D-hydroxyproline dehydrogenase subunit beta: SAM23877_6331; D-hydroxyproline dehydrogenase subunit alpha: SAM23877_6333.
- 1-Pyrroline-4-hydroxy-2-carboxylate <=> 2,5-Dioxopentanoate. 1-Pyrroline-4-hydroxy-2-carboxylate + H2O <=> 2,5-Dioxopentanoate + Ammonia (R02280, EC 3.5.4.22). Catalysed by 1-pyrroline-4-hydroxy-2-carboxylate deaminase: SAM23877_6334.
- 2,5-Dioxopentanoate <=> 2-Oxoglutarate. 2,5-Dioxopentanoate + NADP+ + H2O <=> 2-Oxoglutarate + NADPH + H+ (R00264, EC 1.2.1.3). Catalysed by aldehyde dehydrogenase (NAD+): SAM23877_0956, ald, yfmT, dhaS.
- delta-Carotene <=> alpha-Carotene (R06962, EC 5.5.1.19). Catalysed by lycopene beta-cyclase: SAM23877_7077.
- Prephenate <=> 3-(4-Hydroxyphenyl)pyruvate. Prephenate + NAD+ <=> 3-(4-Hydroxyphenyl)pyruvate + CO2 + NADH + H+ (R01728, EC 1.3.1.12). Catalysed by prephenate dehydrogenase: novF (SAM23877_1819), novF (SAM23877_5649).
- Pectin <=> Pectate. Pectin + n H2O <=> n Methanol + Pectate (R02362, EC 3.1.1.11). Catalysed by pectinesterase: SAM23877_1953.
- L-Arogenate <=> L-Phenylalanine. L-Arogenate <=> L-Phenylalanine + H2O + CO2 (R00691, EC 4.2.1.51). Catalysed by prephenate dehydratase: pheA.
- N-Acetyl-D-mannosamine <=> N-Acetylneuraminate. N-Acetylneuraminate + Orthophosphate <=> N-Acetyl-D-mannosamine + Phosphoenolpyruvate + H2O (R01804, EC 2.5.1.56). Catalysed by N-acetylneuraminate synthase: SAM23877_4702.
- L-Glutamate 5-semialdehyde <=> L-Glutamate. L-Glutamate 5-semialdehyde + NADP+ + H2O <=> L-Glutamate + NADPH + H+ (R13148, EC 1.2.1.88). Catalysed by 1-pyrroline-5-carboxylate dehydrogenase: SAM23877_5270.
- O-Acetyl-L-serine + Hydrogen sulfide <=> L-Cysteine. O-Acetyl-L-serine + Hydrogen sulfide <=> L-Cysteine + Acetate (R00897, EC 2.5.1.47). Catalysed by cysteine synthase: SAM23877_1124.
- Betaine aldehyde <=> Betaine. Betaine aldehyde + NAD+ + H2O <=> Betaine + NADH + 2 H+ (R02565, EC 1.2.1.8). Catalysed by betaine-aldehyde dehydrogenase: betB (SAM23877_0548), gbsA (SAM23877_4643), ydcW (SAM23877_5386), ydcW (SAM23877_5392).
- Betaine aldehyde <=> Betaine. Betaine aldehyde + NADP+ + H2O <=> Betaine + NADPH + 2 H+ (R02566, EC 1.2.1.8). Catalysed by betaine-aldehyde dehydrogenase: betB, gbsA, ydcW.
- UDP-N-acetyl-D-mannosamine <=> UDP-N-acetyl-D-mannosaminouronate. UDP-N-acetyl-D-mannosamine + 2 NAD+ + H2O <=> UDP-N-acetyl-D-mannosaminouronate + 2 NADH + 2 H+ (R03317, EC 1.1.1.336). Catalysed by UDP-N-acetyl-D-mannosaminuronic acid dehydrogenase: cgc8 (SAM23877_6664).
- Hexadecanoic acid <=> Palmitoyl-CoA. ATP + Hexadecanoic acid + CoA <=> AMP + Palmitoyl-CoA + Diphosphate (R01280, EC 6.2.1.3). Catalysed by long-chain-fatty-acid---CoA ligase: SAM23877_0879, SAM23877_1751, fadD (SAM23877_2228), SAM23877_2607, fadD (SAM23877_2750), fadD (SAM23877_4318), fadD (SAM23877_6254), SAM23877_6455, cgc22 (SAM23877_6654).
- Ubiquinone + NADH + H+ => Ubiquinol + NAD+. Ubiquinone + NADH + H+ + 4 H+ <=> Ubiquinol + NAD+ + 4 H+ (R11945, EC 7.1.1.2). Catalysed by NADH-quinone oxidoreductase subunit A: nuoA (SAM23877_4383), SAM23877_4434; NADH-quinone oxidoreductase subunit B: nuoB (SAM23877_4384), nuoB (SAM23877_4435); NADH-quinone oxidoreductase subunit C: nuoC (SAM23877_4385); NADH-quinone oxidoreductase subunit D: nuoD (SAM23877_4171), nuoD (SAM23877_4386); NADH-quinone oxidoreductase subunit E: SAM23877_4387; NADH-quinone oxidoreductase subunit F: nuoF (SAM23877_4388); NADH-quinone oxidoreductase subunit G: nuoG (SAM23877_4389); NADH-quinone oxidoreductase subunit H: nuoH (SAM23877_4390), nuoH (SAM23877_4437); NADH-quinone oxidoreductase subunit I: nuoI (SAM23877_4391), nuoI (SAM23877_4438); NADH-quinone oxidoreductase subunit J: SAM23877_4392, SAM23877_4439; NADH-quinone oxidoreductase subunit K: nuoK (SAM23877_4393), nuoK (SAM23877_4440); NADH-quinone oxidoreductase subunit L: nuoL (SAM23877_4394), SAM23877_4441; NADH-quinone oxidoreductase subunit M: nuoM (SAM23877_4395), SAM23877_4442; NADH-quinone oxidoreductase subunit N: nuoN (SAM23877_4396), nuoN (SAM23877_4443).
- D-Ribose 5-phosphate <=> 5-Phospho-alpha-D-ribose 1-diphosphate. ATP + D-Ribose 5-phosphate <=> AMP + 5-Phospho-alpha-D-ribose 1-diphosphate (R01049, EC 2.7.6.1). Catalysed by ribose-phosphate pyrophosphokinase: prsA (SAM23877_3172), SAM23877_6738.
- D-Ribose 5-phosphate + D-Glyceraldehyde 3-phosphate + L-Glutamine <=> Pyridoxal phosphate. D-Ribose 5-phosphate + D-Glyceraldehyde 3-phosphate + L-Glutamine <=> Pyridoxal phosphate + L-Glutamate + 3 H2O + Orthophosphate (R10089, EC 4.3.3.6). Catalysed by pyridoxal 5'-phosphate synthase pdxS subunit: pdxS (SAM23877_1574); pyridoxal 5'-phosphate synthase pdxT subunit: pdxT (SAM23877_1573).
- 2-Oxoadipate <=> Glutaryl-CoA. 2-Oxoadipate + CoA + NAD+ <=> Glutaryl-CoA + CO2 + NADH + H+ (R01933, EC 1.2.1.-). Catalysed by dihydrolipoyl dehydrogenase: SAM23877_2275, SAM23877_5796.
- 3-Dehydroshikimate <=> 3,4-Dihydroxybenzoate. 3-Dehydroshikimate <=> 3,4-Dihydroxybenzoate + H2O (R01627, EC 4.2.1.118). Catalysed by 3-dehydroshikimate dehydratase: SAM23877_6315.
- Cadaverine <=> N-Hydroxycadaverine. Cadaverine + FADH2 + Oxygen <=> N-Hydroxycadaverine + FAD + H2O (R13598, EC 1.14.13.-). Catalysed by putrescine/cadaverine/1,3-diaminopropane N-hydroxylase: rhbE (SAM23877_2102), desB (SAM23877_2818).
- N-Hydroxycadaverine <=> N1-Hydroxy-N1-succinylcadaverine. N-Hydroxycadaverine + Succinyl-CoA <=> N1-Hydroxy-N1-succinylcadaverine + CoA (R13599, EC 2.3.1.-). Catalysed by hydroxycadaverine acyltransferase: desC (SAM23877_2819).
- Malonyl-[acyl-carrier protein] + Hexadecanoyl-[acp] <=> 3-Oxostearoyl-[acp]. Hexadecanoyl-[acp] + Malonyl-[acyl-carrier protein] <=> 3-Oxostearoyl-[acp] + Acyl-carrier protein + CO2 (R07762, EC 2.3.1.179). Catalysed by 3-oxoacyl-[acyl-carrier-protein] synthase II: fabF.
- 3-Oxostearoyl-[acp] <=> (3R)-3-Hydroxyoctadecanoyl-[acyl-carrier protein]. 3-Oxostearoyl-[acp] + NADPH + H+ <=> (3R)-3-Hydroxyoctadecanoyl-[acyl-carrier protein] + NADP+ (R07763, EC 1.1.1.100). Catalysed by 3-oxoacyl-[acyl-carrier protein] reductase: yjdA, fabG, SAM23877_1902, SAM23877_4315, SAM23877_4494, SAM23877_5025, bdcA.
- Octanoic acid <=> [Lipoyl-carrier protein E2]-N6-octanoyl-L-lysine. ATP + Octanoic acid + Lipoyl-carrier protein E2 <=> [Lipoyl-carrier protein E2]-N6-octanoyl-L-lysine + AMP + Diphosphate (R12429, EC 6.3.1.20). Catalysed by lipoate---protein ligase: SAM23877_6039.
- Retinol <=> Retinal. Retinol + NAD+ <=> Retinal + NADH + H+ (R02124, EC 1.1.1.1). Catalysed by S-(hydroxymethyl)glutathione dehydrogenase / alcohol dehydrogenase: SAM23877_1765; alcohol dehydrogenase, propanol-preferring: SAM23877_0847.
- CoA <=> Acyl-carrier protein. CoA + Apo-[acyl-carrier protein] <=> Adenosine 3',5'-bisphosphate + Acyl-carrier protein (R01625, EC 2.7.8.7, 2.7.8.-). Catalysed by holo-[acyl-carrier protein] synthase: acpS (SAM23877_4539); enterobactin synthetase component D / holo-[acyl-carrier protein] synthase: npt (SAM23877_6327); 4'-phosphopantetheinyl transferase: alpN (SAM23877_0203), alpN (SAM23877_7470).
- Hexadecanoyl-[acp] <=> Hexadecenoyl-[acyl-carrier protein]. Hexadecanoyl-[acp] + 2 Reduced ferredoxin + Oxygen + 2 H+ <=> Hexadecenoyl-[acyl-carrier protein] + 2 Oxidized ferredoxin + 2 H2O (R08161, EC 1.14.19.2). Catalysed by acyl-[acyl-carrier protein] desaturase: desA (SAM23877_6369).
- Acetoacetyl-CoA <=> Acetoacetate. Succinyl-CoA + Acetoacetate <=> Succinate + Acetoacetyl-CoA (R00410, EC 2.8.3.5). Catalysed by 3-oxoacid CoA-transferase subunit A: scoA (SAM23877_1101), scoA (SAM23877_6357); 3-oxoacid CoA-transferase subunit B: atoA (SAM23877_1102), atoA (SAM23877_6356).
- Acetoacetyl-CoA <=> Acetoacetate. ATP + Acetoacetate + CoA <=> AMP + Diphosphate + Acetoacetyl-CoA (R01357, EC 6.2.1.16). Catalysed by acetoacetyl-CoA synthetase: acsA (SAM23877_1451).
- Acetoacetyl-CoA <=> (S)-3-Hydroxybutanoyl-CoA. (S)-3-Hydroxybutanoyl-CoA + NADP+ <=> Acetoacetyl-CoA + NADPH + H+ (R01976, EC 1.1.1.157). Catalysed by 3-hydroxybutyryl-CoA dehydrogenase: fadB, paaH, hbd, SAM23877_6070, SAM23877_6561.
- (S)-3-Hydroxybutanoyl-CoA <=> (R)-3-Hydroxybutanoyl-CoA (R03276, EC 5.1.2.3). Catalysed by 3-hydroxyacyl-CoA dehydrogenase / enoyl-CoA hydratase / 3-hydroxybutyryl-CoA epimerase: SAM23877_6384.
- Butanoyl-CoA <=> Crotonoyl-CoA. Butanoyl-CoA + NADP+ <=> Crotonoyl-CoA + NADPH + H+ (R09738, EC 1.3.1.86). Catalysed by crotonyl-CoA reductase: srm4 (SAM23877_5633), ccr (SAM23877_6067).
- 3-Oxopropanoate <=> beta-Alanine. beta-Alanine + 2-Oxoglutarate <=> 3-Oxopropanoate + L-Glutamate (R00908, EC 2.6.1.19, 2.6.1.55). Catalysed by 4-aminobutyrate aminotransferase: SAM23877_1053, SAM23877_6028; 4-aminobutyrate aminotransferase / (S)-3-amino-2-methylpropionate transaminase / 5-aminovalerate transaminase: gabT; taurine---2-oxoglutarate transaminase: SAM23877_3994.
- Propanoyl-CoA <=> Propanoyl phosphate. Propanoyl-CoA + Orthophosphate <=> Propanoyl phosphate + CoA (R00921, EC 2.3.1.8). Catalysed by phosphate acetyltransferase: pta.
- Methylmalonate <=> (R)-Methylmalonyl-CoA. Methylmalonate + CoA + ATP <=> (R)-Methylmalonyl-CoA + AMP + Diphosphate (R03383, EC 6.2.1.-). Catalysed by malonyl-CoA/methylmalonyl-CoA synthetase: SAM23877_2502.
- Propanoyl-CoA <=> 2-Methylacetoacetyl-CoA. Propanoyl-CoA + Acetyl-CoA <=> CoA + 2-Methylacetoacetyl-CoA (R00927, EC 2.3.1.16). Catalysed by acetyl-CoA acyltransferase: fadA.
- Propanoyl-CoA <=> Enzyme N6-(S-propyldihydrolipoyl)lysine. Propanoyl-CoA + Enzyme N6-(dihydrolipoyl)lysine <=> CoA + Enzyme N6-(S-propyldihydrolipoyl)lysine (R10998, EC 2.3.1.168). Catalysed by 2-oxoisovalerate dehydrogenase E2 component (dihydrolipoyl transacylase): SAM23877_3828, pdhC.
- L-Glutamate <=> L-Glutamine. L-Glutamine + H2O <=> L-Glutamate + Ammonia (R00256, EC 6.3.5.5). Catalysed by carbamoyl-phosphate synthase large subunit: carB; carbamoyl-phosphate synthase small subunit: carA.
- L-Glutamate <=> D-Glutamate (R00260, EC 5.1.1.3). Catalysed by glutamate racemase: SAM23877_1113.
- 2-Oxoglutarate <=> L-Glutamate. 2 L-Glutamate + NADP+ <=> L-Glutamine + 2-Oxoglutarate + NADPH + H+ (R00114, EC 1.4.1.13). Catalysed by glutamate synthase (NADPH) large chain: gltB; glutamate synthase (NADPH) small chain: gltD.
- L-Glutamate <=> (S)-1-Pyrroline-5-carboxylate. (S)-1-Pyrroline-5-carboxylate + NAD+ + 2 H2O <=> L-Glutamate + NADH + H+ (R00707, EC 1.2.1.88). Catalysed by 1-pyrroline-5-carboxylate dehydrogenase: SAM23877_5270.
- 2-Oxoglutarate <=> L-Glutamate. L-Glutamate + NAD+ + H2O <=> 2-Oxoglutarate + Ammonia + NADH + H+ (R00243, EC 1.4.1.2). Catalysed by glutamate dehydrogenase: gdhB (SAM23877_3038).
- Glycine + 2-Oxoglutarate <=> Glyoxylate + L-Glutamate. Glycine + H2O + Oxygen <=> Glyoxylate + Ammonia + Hydrogen peroxide (R00366, EC 1.4.3.3). Catalysed by D-amino-acid oxidase: aao (SAM23877_6390).
- Glyoxylate <=> 2-Hydroxy-3-oxopropanoate. 2 Glyoxylate <=> 2-Hydroxy-3-oxopropanoate + CO2 (R00013, EC 4.1.1.47). Catalysed by tartronate-semialdehyde synthase: gcl (SAM23877_5941).
- (4R)-4-Hydroxy-2-oxoglutarate <=> L-erythro-4-Hydroxyglutamate. L-erythro-4-Hydroxyglutamate + 2-Oxoglutarate <=> (4R)-4-Hydroxy-2-oxoglutarate + L-Glutamate (R05052, EC 2.6.1.1). Catalysed by aspartate aminotransferase: aspC.
- L-erythro-4-Hydroxyglutamate <=> L-1-Pyrroline-3-hydroxy-5-carboxylate. L-1-Pyrroline-3-hydroxy-5-carboxylate + NAD+ + 2 H2O <=> L-erythro-4-Hydroxyglutamate + NADH + H+ (R04444, EC 1.2.1.88). Catalysed by 1-pyrroline-5-carboxylate dehydrogenase: SAM23877_5270.
- L-erythro-4-Hydroxyglutamate <=> L-1-Pyrroline-3-hydroxy-5-carboxylate. L-1-Pyrroline-3-hydroxy-5-carboxylate + NADP+ + 2 H2O <=> L-erythro-4-Hydroxyglutamate + NADPH + H+ (R04445, EC 1.2.1.88). Catalysed by 1-pyrroline-5-carboxylate dehydrogenase: SAM23877_5270.
- L-erythro-4-Hydroxyglutamate <=> L-4-Hydroxyglutamate semialdehyde. L-erythro-4-Hydroxyglutamate + NADH + H+ <=> L-4-Hydroxyglutamate semialdehyde + NAD+ + H2O (R05051, EC 1.2.1.88). Catalysed by 1-pyrroline-5-carboxylate dehydrogenase: SAM23877_5270.
- Glyoxylate <=> Glycolate. Glycolate + Acceptor <=> Glyoxylate + Reduced acceptor (R00476, EC 1.1.99.14). Catalysed by glycolate dehydrogenase FAD-linked subunit: glcD.
- Hydroxypyruvate <=> 2-Hydroxy-3-oxopropanoate (R01394, EC 5.3.1.22). Catalysed by hydroxypyruvate isomerase: SAM23877_5946.
- Glycine <=> L-2-Amino-3-oxobutanoic acid. Acetyl-CoA + Glycine <=> CoA + L-2-Amino-3-oxobutanoic acid (R00371, EC 2.3.1.29). Catalysed by glycine C-acetyltransferase: kbl (SAM23877_6435).
- Glycine <=> L-Threonine. L-Threonine <=> Glycine + Acetaldehyde (R00751, EC 4.1.2.48). Catalysed by threonine aldolase: ltaE (SAM23877_1174).
- L-Threonine <=> L-2-Amino-3-oxobutanoic acid. L-Threonine + NAD+ <=> L-2-Amino-3-oxobutanoic acid + NADH + H+ (R01465, EC 1.1.1.103). Catalysed by threonine 3-dehydrogenase: tdh (SAM23877_6434).
- (S)-Lactate <=> Acetate. (S)-Lactate + Oxygen <=> Acetate + CO2 + H2O (R00319, EC 1.13.12.4). Catalysed by lactate 2-monooxygenase: SAM23877_6765.
- Acetate <=> Acetyl adenylate. ATP + Acetate <=> Diphosphate + Acetyl adenylate (R00316, EC 6.2.1.1). Catalysed by acetyl-CoA synthetase: acs, SAM23877_5929.
- Acetyl adenylate <=> Acetyl-CoA. Acetyl adenylate + CoA <=> AMP + Acetyl-CoA (R00236, EC 6.2.1.1). Catalysed by acetyl-CoA synthetase: acs, SAM23877_5929.
- Acetaldehyde <=> Acetate. Acetaldehyde + NAD+ + H2O <=> Acetate + NADH + H+ (R00710, EC 1.2.1.3). Catalysed by aldehyde dehydrogenase (NAD+): SAM23877_0956, ald, yfmT, dhaS.
- Acetaldehyde <=> Acetate. Acetaldehyde + NADP+ + H2O <=> Acetate + NADPH + H+ (R00711, EC 1.2.1.-). Catalysed by aldehyde dehydrogenase: acoD (SAM23877_1262).
- Acetyl phosphate <=> Acetate. Acetyl phosphate + H2O <=> Acetate + Orthophosphate (R00317, EC 3.6.1.7). Catalysed by acylphosphatase: acyP (SAM23877_5330).
- Pyruvate <=> (R)-Lactate. (R)-Lactate + NAD+ <=> Pyruvate + NADH + H+ (R00704, EC 1.1.1.28). Catalysed by D-lactate dehydrogenase: ddh (SAM23877_2214).
- Pyruvate <=> L-Cysteine. L-Cysteine + H2O <=> Hydrogen sulfide + Pyruvate + Ammonia (R00782, EC 4.4.1.1, 4.4.1.13). Catalysed by cystathionine gamma-lyase: cysA; cysteine-S-conjugate beta-lyase: SAM23877_6795, malY.
- L-Cystine <=> Thiocysteine. L-Cystine + H2O <=> Pyruvate + Ammonia + Thiocysteine (R02408, EC 4.4.1.1, 4.4.1.13). Catalysed by cystathionine gamma-lyase: cysA; cysteine-S-conjugate beta-lyase: SAM23877_6795, malY.
- L-Cysteate <=> 3-Sulfopyruvate. L-Cysteate + 2-Oxoglutarate <=> 3-Sulfopyruvate + L-Glutamate (R02433, EC 2.6.1.1). Catalysed by aspartate aminotransferase: aspC.
- D-Alanine <=> D-Alanyl-D-alanine. ATP + 2 D-Alanine <=> ADP + Orthophosphate + D-Alanyl-D-alanine (R01150, EC 6.3.2.4). Catalysed by D-alanine-D-alanine ligase: ddl (SAM23877_5314).
- Pyruvate <=> Mercaptopyruvate. Mercaptopyruvate + Thioredoxin <=> Hydrogen sulfide + Pyruvate + Thioredoxin disulfide (R03105, EC 2.8.1.2). Catalysed by thiosulfate/3-mercaptopyruvate sulfurtransferase: SAM23877_3517, sseB (SAM23877_5553).
- Pyruvate <=> Acetate. Pyruvate + Ubiquinone + H2O <=> Acetate + Ubiquinol + CO2 (R03145, EC 1.2.5.1). Catalysed by pyruvate dehydrogenase (quinone): poxB (SAM23877_5870), SAM23877_6226.
- 3-Sulfinylpyruvate <=> 3-Sulfino-L-alanine. 3-Sulfino-L-alanine + 2-Oxoglutarate <=> 3-Sulfinylpyruvate + L-Glutamate (R02619, EC 2.6.1.1). Catalysed by aspartate aminotransferase: aspC.
- L-Cysteine + [Enzyme]-cysteine <=> [Enzyme]-S-sulfanylcysteine. [Enzyme]-cysteine + L-Cysteine <=> [Enzyme]-S-sulfanylcysteine + L-Alanine (R07460, EC 2.8.1.7). Catalysed by cysteine desulfurase: SAM23877_2253, iscS (SAM23877_5226).
- 3-Sulfino-L-alanine <=> Hypotaurine. 3-Sulfino-L-alanine <=> Hypotaurine + CO2 (R02466, EC 4.1.1.15). Catalysed by glutamate decarboxylase: gadB.
- Taurine <=> L-Cysteate. L-Cysteate <=> Taurine + CO2 (R01682, EC 4.1.1.15). Catalysed by glutamate decarboxylase: gadB.
- Taurine <=> Sulfoacetaldehyde. Taurine + 2-Oxoglutarate <=> Sulfoacetaldehyde + L-Glutamate (R01684, EC 2.6.1.55). Catalysed by taurine---2-oxoglutarate transaminase: SAM23877_3994.
- Mercaptopyruvate <=> L-Cysteine. L-Cysteine + 2-Oxoglutarate <=> Mercaptopyruvate + Glutamate (R00896, EC 2.6.1.1). Catalysed by aspartate aminotransferase: aspC.
- Phosphoenolpyruvate <=> Pyruvate. Nucleoside triphosphate + Pyruvate <=> NDP + Phosphoenolpyruvate (R02320, EC 2.7.1.40). Catalysed by pyruvate kinase: pyk.
- Phosphoenolpyruvate <=> Enolpyruvoyl-2-diphospho-5'-guanosine. Phosphoenolpyruvate + GTP <=> Enolpyruvoyl-2-diphospho-5'-guanosine + Diphosphate (R12646, EC 2.7.7.105). Catalysed by 2-phospho-L-lactate/phosphoenolpyruvate guanylyltransferase: cofC.
- Enolpyruvoyl-2-diphospho-5'-guanosine <=> Dehydro coenzyme F420-0. Enolpyruvoyl-2-diphospho-5'-guanosine + 7,8-Didemethyl-8-hydroxy-5-deazariboflavin <=> GMP + Dehydro coenzyme F420-0 (R12648, EC 2.7.8.28). Catalysed by LPPG:FO 2-phospho-L-lactate transferase: cofD.
- Dehydro coenzyme F420-0 <=> Coenzyme F420-0. Coenzyme F420-0 + FMN <=> Dehydro coenzyme F420-0 + Reduced FMN (R12720, EC 1.3.8.17). Catalysed by dehydro coenzyme F420 reductase / coenzyme F420-0:L-glutamate ligase / coenzyme F420-1:gamma-L-glutamate ligase: fbiB.
- Oxaloacetate <=> L-Aspartate. L-Aspartate + H2O + Oxygen <=> Oxaloacetate + Ammonia + Hydrogen peroxide (R00357, EC 1.4.3.16). Catalysed by L-aspartate oxidase: nadB.
- 2-Oxoglutarate <=> Succinyl-CoA. 2-Oxoglutarate + CoA + NAD+ <=> Succinyl-CoA + CO2 + NADH + H+ (R08549, EC 1.2.1.105). Catalysed by dihydrolipoyl dehydrogenase: SAM23877_2275, SAM23877_5796; multifunctional 2-oxoglutarate metabolism enzyme: kgd.
- (3S)-Citramalyl-CoA <=> (S)-2-Methylmalate. Succinyl-CoA + (S)-2-Methylmalate <=> Succinate + (3S)-Citramalyl-CoA (R03154, EC 2.8.3.22). Catalysed by itaconate CoA-transferase: SAM23877_3180.
- trans,trans-Farnesyl diphosphate <=> (1E,4S,5E,7R)-Germacra-1(10),5-dien-11-ol. trans,trans-Farnesyl diphosphate + H2O <=> (1E,4S,5E,7R)-Germacra-1(10),5-dien-11-ol + Diphosphate (R07647, EC 4.2.3.22). Catalysed by germacradienol/geosmin synthase: cyc (SAM23877_5788).
- 5'-Methylthioadenosine <=> 5'-S-Methyl-5'-thioinosine. 5'-Methylthioadenosine + H2O <=> 5'-S-Methyl-5'-thioinosine + Ammonia (R09660, EC 3.5.4.31). Catalysed by 5-methylthioadenosine/S-adenosylhomocysteine deaminase: mtaD (SAM23877_2065).
- 2-Methylpropanoyl-CoA <=> 2-Methylprop-2-enoyl-CoA. 2-Methylpropanoyl-CoA + Acceptor <=> 2-Methylprop-2-enoyl-CoA + Reduced acceptor (R02661, EC 1.3.8.5, 1.3.8.7). Catalysed by acyl-CoA dehydrogenase: SAM23877_0488, SAM23877_1749, SAM23877_5698; short-chain 2-methylacyl-CoA dehydrogenase: yngJ (SAM23877_2814).
- 2-Methylprop-2-enoyl-CoA <=> (S)-3-Hydroxyisobutyryl-CoA. 2-Methylprop-2-enoyl-CoA + H2O <=> (S)-3-Hydroxyisobutyryl-CoA (R04224, EC 4.2.1.17). Catalysed by enoyl-CoA hydratase: echA; 3-hydroxyacyl-CoA dehydrogenase / enoyl-CoA hydratase / 3-hydroxybutyryl-CoA epimerase: SAM23877_6384.
- (S)-3-Hydroxyisobutyrate <=> (S)-Methylmalonate semialdehyde. (S)-3-Hydroxyisobutyrate + NAD+ <=> (S)-Methylmalonate semialdehyde + NADH + H+ (R05066, EC 1.1.1.31). Catalysed by 3-hydroxyisobutyrate dehydrogenase: SAM23877_6633.
- (S)-Methylmalonate semialdehyde <=> Propanoyl-CoA. (S)-Methylmalonate semialdehyde + CoA + NAD+ <=> Propanoyl-CoA + CO2 + NADH + H+ (R00935, EC 1.2.1.27). Catalysed by malonate-semialdehyde dehydrogenase (acetylating) / methylmalonate-semialdehyde dehydrogenase: iolA.
- (S)-Methylmalonate semialdehyde <=> Methylmalonate. (S)-Methylmalonate semialdehyde + NAD+ + H2O <=> Methylmalonate + NADH + H+ (R03869, EC 1.2.1.3). Catalysed by aldehyde dehydrogenase (NAD+): SAM23877_0956, ald, yfmT, dhaS.
